One subsystem of AGORA2 Enterococcus faecium 841V03, a genome-scale metabolic model of Enterococcus faecium 841V03, version 2.01: 11 reactions and 12 genes.

1. adenylsuccinate lyase, EC 4.3.2.2
   N6-(1,2-Dicarboxyethyl)-AMP <-> AMP + Fumarate  (cytosol)
   Genes: SEU_RS10990
   Rhea 16856; KEGG R01083; MetaNetX MNXR95493

2. adenylosuccinate lyase, EC 4.3.2.2
   (S)-2-[5-Amino-1-(5-phospho-D-ribosyl)imidazole-4-carboxamido]succinate <-> 5-Amino-1-(5-Phospho-D-ribosyl)imidazole-4-carboxamide + Fumarate  (cytosol)
   Genes: SEU_RS10990
   MetaNetX MNXR95494

3. Phosphoribosylaminoimidazolecarboxamide Formyltransferase, EC 2.1.2.3
   10-Formyltetrahydrofolate + 5-Amino-1-(5-Phospho-D-ribosyl)imidazole-4-carboxamide <-> 5-Formamido-1-(5-phospho-D-ribosyl)imidazole-4-carboxamide + 5,6,7,8-Tetrahydrofolate  (cytosol)
   Genes: 1157425.3.1901_12.peg
   Rhea 22195; KEGG R04560; MetaNetX MNXR95639

4. IMP Cyclohydrolase, EC 2.1.2.3, 3.5.4.10
   H2O + IMP <-> 5-Formamido-1-(5-phospho-D-ribosyl)imidazole-4-carboxamide  (cytosol)
   Genes: 1157425.3.1901_12.peg
   Rhea 18448; KEGG R01127; MetaNetX MNXR100783

5. Glutamine Phosphoribosyldiphosphate Amidotransferase, EC 2.4.2.14
   L-glutamine + H2O + 5-Phospho-alpha-D-ribose 1-diphosphate -> L-glutamate + Diphosphate + 5-Phospho-beta-D-ribosylamine  (cytosol)
   Genes: 1157425.3.1904.peg
   Rhea 14908; KEGG R01072; MetaNetX MNXR100287

6. phosphoribosylglycinamide synthetase, EC 6.3.4.13
   ATP + Glycine + 5-Phospho-beta-D-ribosylamine -> ADP + N1-(5-Phospho-D-ribosyl)glycinamide + H+ + phosphate  (cytosol)
   Genes: 1157425.3.1900.peg
   MetaNetX MNXR69784

7. phosphoribosylglycinamide formyltransferase, irreversible, EC 2.1.2.2
   10-Formyltetrahydrofolate + N1-(5-Phospho-D-ribosyl)glycinamide -> N2-Formyl-N1-(5-phospho-D-ribosyl)glycinamide + H+ + 5,6,7,8-Tetrahydrofolate  (cytosol)
   Genes: 1157425.3.1902_3.peg
   MetaNetX MNXR2551

8. Phosphoribosylformylglycinamidine Synthase, EC 6.3.5.3
   ATP + N2-Formyl-N1-(5-phospho-D-ribosyl)glycinamide + L-glutamine + H2O -> ADP + 2-(Formamido)-N1-(5-phospho-D-ribosyl)acetamidine + L-glutamate + H+ + phosphate  (cytosol)
   Genes: 1157425.3.1905_5.peg or 1157425.3.1906_6.peg or 1157425.3.1907_7.peg
   MetaNetX MNXR103165

9. phosphoribosylaminoimidazole synthase, EC 6.3.3.1
   ATP + 2-(Formamido)-N1-(5-phospho-D-ribosyl)acetamidine -> ADP + 5-amino-1-(5-phospho-D-ribosyl)imidazole + 2 H+ + phosphate  (cytosol)
   Genes: 1157425.3.1903_8.peg
   MetaNetX MNXR103157

10. Phosphoribosylaminoimidazole carboxylase, EC 4.1.1.21
   5-amino-1-(5-phospho-D-ribosyl)imidazole + ATP + Bicarbonate -> 5-amino-1-(5-phospho-D-ribosyl)imidazole-4-carboxylate + ADP + H+ + phosphate  (cytosol)
   Genes: 1157425.3.1911_9.peg or 1157425.3.1912_22.peg
   MetaNetX MNXR79878

11. phosphoribosylaminoimidazolesuccinocarboxamide synthase, EC 6.3.2.6
   5-amino-1-(5-phospho-D-ribosyl)imidazole-4-carboxylate + L-aspartate + ATP -> (S)-2-[5-Amino-1-(5-phospho-D-ribosyl)imidazole-4-carboxamido]succinate + ADP + H+ + phosphate  (cytosol)
   Genes: 1157425.3.1908_10.peg
   MetaNetX MNXR103158

Genes: SEU_RS10990, 1157425.3.1901_12.peg, 1157425.3.1911_9.peg, 1157425.3.1912_22.peg, 1157425.3.1902_3.peg, 1157425.3.1904.peg, 1157425.3.1900.peg, 1157425.3.1903_8.peg, 1157425.3.1908_10.peg, 1157425.3.1905_5.peg, 1157425.3.1906_6.peg, 1157425.3.1907_7.peg

Subsystem: Purine synthesis